De Novo Triacylglycerol Biosynthesis TG(16:1(9Z)/22:0/18:2(9Z,12Z)) (SMP0021269, PW022144)

Organism: Homo sapiens
Category: Metabolic

Steps
1. NADH + Dihydroxyacetone phosphate + Hydrogen Ion => NAD + Glycerol 3-phosphate; catalysed by Glycerol-3-phosphate dehydrogenase [NAD(+)], cytoplasmic (GPD1)
2. Palmitoleyl-CoA + Glycerol 3-phosphate => Coenzyme A + LPA(16:1(9Z)/0:0); catalysed by Glycerol-3-phosphate acyltransferase 1, mitochondrial (GPAM)
3. LPA(16:1(9Z)/0:0) + Docosanoyl-CoA => Coenzyme A + PA(16:1(9Z)/22:0); catalysed by 1-acyl-sn-glycerol-3-phosphate acyltransferase alpha (AGPAT1)
4. Water + PA(16:1(9Z)/22:0) => DG(16:1(9Z)/22:0/0:0) + Phosphate; catalysed by Phosphatidate phosphatase LPIN1 (LPIN1)
5. Linoleoyl-CoA + DG(16:1(9Z)/22:0/0:0) => Coenzyme A + TG(16:1(9Z)/22:0/18:2(9Z,12Z)); catalysed by Diacylglycerol O-acyltransferase 1 (DGAT1)

Linked pathways
Glycolysis via Dihydroxyacetone phosphate

Proteins
Glycerol-3-phosphate acyltransferase 1, mitochondrial (GPAM, Q9HCL2); Glycerol-3-phosphate dehydrogenase [NAD(+)], cytoplasmic (GPD1, P21695); 1-acyl-sn-glycerol-3-phosphate acyltransferase alpha (AGPAT1, Q99943); Diacylglycerol O-acyltransferase 1 (DGAT1, O75907); Phosphatidate phosphatase LPIN1 (LPIN1, Q14693)

Metabolites
Coenzyme A; DG(16:1(9Z)/22:0/0:0); Dihydroxyacetone phosphate; Docosanoyl-CoA; Glycerol 3-phosphate; Hydrogen Ion; LPA(16:1(9Z)/0:0); Linoleoyl-CoA; NAD; NADH; PA(16:1(9Z)/22:0); Palmitoleyl-CoA; Phosphate; TG(16:1(9Z)/22:0/18:2(9Z,12Z)); Water

Summary
A triglyceride (TG, triacylglycerol, TAG, or triacylglyceride) is an ester derived from glycerol and three fatty acids. Triglycerides are the main constituents of body fat in humans and other animals, as well as vegetable fat. They are also present in the blood to enable the bidirectional transference of adipose fat and blood glucose from the liver, and are a major component of human skin oils. (Wikipedia) De novo biosynthesis of triglycerides is also known as the phosphatidic acid pathway, and it is mainly associated with the liver and adipose tissue. All membrane-localized enzymes are coloured dark green in the image. First, dihydroxyacetone phosphate (or glycerone phosphate) from glycolysis is used by the cytosolic enzyme glycerol-3-phosphate dehydrogenase [NAD(+)] to synthesize sn-glycerol 3-phosphate. Second, the mitochondrial outer membrane enzyme glycerol-3-phosphate acyltransferase esterifies an acyl-group to the sn-1 position of sn-glycerol 3-phosphate to form 1-acyl-sn-glycerol 3-phosphate (lysophosphatidic acid or LPA). The next three steps are localized to the endoplasmic reticulum membrane. The enzyme 1-acyl-sn-glycerol-3-phosphate acyltransferase converts LPA into phosphatidic acid (1,2-diacyl-sn-glycerol 3-phosphate) by esterifying an acyl-group to the sn-2 position of the glycerol backbone. Next, magnesium-dependent phosphatidate phosphatase catalyzes the conversion of phosphatidic acid into diacylglycerol. Last, the enzyme diacylglycerol O-acyltransferase synthesizes triacylglycerol from diacylglycerol and a fatty acyl-CoA.

References
PMID 18238778, PMID 21873652, PMID 16214399, PMID 8944226, PMID 24549054, PMID 7772607, PMID 14702039, PMID 17974005